valproate beta-oxidation in an organism or community that the file does not name
Subsystem of Clostridium_sp_M62 (aitorres2/Analysis-of-Metabolic-Interactions-in-a-Synthetic-Consortium-Including-Butyrogenic-Gut-Microbes), a genome-scale metabolic model of an organism or community that the file does not name. It holds 41 reactions and 4 genes.

1. Succinyl-CoA:acetyl-CoA C-acyltransferase, EC 2.3.1.9, 2.3.1.16
   CoA + 3-Oxoadipyl-CoA => Acetyl-CoA + Succinyl-CoA  (cytosol)
   Genes: contig_34_83769_82594

2. acetyl-CoA:propanoyl-CoA 2-C-acetyltransferase, EC 2.3.1.9, 2.3.1.16
   Acetyl-CoA + Propionyl-CoA <=> CoA + 2-Methylacetoacetyl-CoA  (cytosol)
   Genes: contig_34_83769_82594

3. butanoyl-CoA:acetyl-CoA C-butanoyltransferase, EC 2.3.1.9, 2.3.1.16
   Acetyl-CoA + Butyryl-CoA <=> CoA + 3-Oxohexanoyl-CoA  (cytosol)
   Genes: contig_34_83769_82594

4. (S)-Hydroxyhexanoyl-CoA:NAD+ oxidoreductase, EC 1.1.1.35
   NAD + (S)-Hydroxyhexanoyl-CoA <=> H+ + NADH + 3-Oxohexanoyl-CoA  (cytosol)
   Genes: contig_34_81391_80561

5. Octanoyl-CoA:acetyl-CoA C-acyltransferase, EC 2.3.1.9, 2.3.1.16
   Acetyl-CoA + Octanoyl-CoA <=> CoA + 3-Oxodecanoyl-CoA  (cytosol)
   Genes: contig_34_83769_82594

6. (S)-Hydroxydecanoyl-CoA:NAD+ oxidoreductase, EC 1.1.1.35
   NAD + (S)-Hydroxydecanoyl-CoA <=> H+ + NADH + 3-Oxodecanoyl-CoA  (cytosol)
   Genes: contig_34_81391_80561

7. myristoyl-CoA:acetylCoA C-myristoyltransferase, EC 2.3.1.9, 2.3.1.16
   Acetyl-CoA + Myristoyl-CoA <=> CoA + 3-Oxopalmitoyl-CoA  (cytosol)
   Genes: contig_34_83769_82594

8. (S)-3-Hydroxyhexadecanoyl-CoA:NAD+ oxidoreductase, EC 1.1.1.35
   NAD + (S)-3-Hydroxyhexadecanoyl-CoA <=> H+ + NADH + 3-Oxopalmitoyl-CoA  (cytosol)
   Genes: contig_34_81391_80561

9. Decanoyl-CoA:acetyl-CoA C-acyltransferase, EC 2.3.1.9, 2.3.1.16
   Acetyl-CoA + Decanoyl-CoA <=> CoA + 3-Oxododecanoyl-CoA  (cytosol)
   Genes: contig_34_83769_82594

10. (S)-3-Hydroxydodecanoyl-CoA:NAD+ oxidoreductase, EC 1.1.1.35
   NAD + (S)-3-Hydroxydodecanoyl-CoA <=> H+ + NADH + 3-Oxododecanoyl-CoA  (cytosol)
   Genes: contig_34_81391_80561

11. Hexanoyl-CoA:acetyl-CoA C-acyltransferase, EC 2.3.1.9, 2.3.1.16
   Acetyl-CoA + Hexanoyl-CoA <=> CoA + 3-Oxooctanoyl-CoA  (cytosol)
   Genes: contig_34_83769_82594

12. (S)-Hydroxyoctanoyl-CoA:NAD+ oxidoreductase, EC 1.1.1.35
   NAD + (S)-Hydroxyoctanoyl-CoA <=> H+ + NADH + 3-Oxooctanoyl-CoA  (cytosol)
   Genes: contig_34_81391_80561

13. rxn03796, EC 2.3.1.9, 2.3.1.16
   CoA + Benzoyl acetyl-CoA <=> H+ + Acetyl-CoA + Benzoyl-CoA  (cytosol)
   Genes: contig_34_83769_82594

14. Acyl-CoA:acetyl-CoA C-acyltransferase, EC 2.3.1.9, 2.3.1.16
   Acetyl-CoA + Acyl-CoA <=> CoA + 3-Oxoacyl-CoA  (cytosol)
   Genes: contig_34_83769_82594

15. (3S)-3-Hydroxyacyl-CoA:NAD+ oxidoreductase, EC 1.1.1.35
   NAD + (S)-3-Hydroxyacyl-CoA <=> H+ + NADH + 3-Oxoacyl-CoA  (cytosol)
   Genes: contig_34_81391_80561

16. Lauroyl-CoA:acetyl-CoA C-acyltransferase, EC 2.3.1.9, 2.3.1.16
   Acetyl-CoA + Lauroyl-CoA <=> CoA + 3-Oxotetradecanoyl-CoA  (cytosol)
   Genes: contig_34_83769_82594

17. (S)-3-Hydroxytetradecanoyl-CoA:NAD+ oxidoreductase, EC 1.1.1.35
   H+ + NADH + 3-Oxotetradecanoyl-CoA => NAD + (S)-3-Hydroxytetradecanoyl-CoA  (cytosol)
   Genes: contig_34_81391_80561

18. rxn07681, EC 2.3.1.9, 2.3.1.16
   Acetyl-CoA + OPC6-CoA <=> CoA + 3-Oxo-OPC8-CoA  (cytosol)
   Genes: contig_34_83769_82594

19. rxn07680, EC 1.1.1.35
   NAD + 3-Hydroxy-OPC8-CoA <=> H+ + NADH + 3-Oxo-OPC8-CoA  (cytosol)
   Genes: contig_34_81391_80561

20. rxn07685, EC 2.3.1.9, 2.3.1.16
   Acetyl-CoA + OPC4-CoA <=> CoA + 3-Oxo-OPC6-CoA  (cytosol)
   Genes: contig_34_83769_82594

21. rxn07684, EC 1.1.1.35
   NAD + 3-Hydroxy-OPC6-CoA <=> H+ + NADH + 3-Oxo-OPC6-CoA  (cytosol)
   Genes: contig_34_81391_80561

22. rxn07689, EC 2.3.1.9, 2.3.1.16
   Acetyl-CoA + (+)-7-Isojasmonic acid CoA <=> CoA + 3-Oxo-OPC4-CoA  (cytosol)
   Genes: contig_34_83769_82594

23. rxn07688, EC 1.1.1.35
   NAD + 3-Hydroxy-OPC4-CoA <=> H+ + NADH + 3-Oxo-OPC4-CoA  (cytosol)
   Genes: contig_34_81391_80561

24. rxn07727, EC 2.3.1.9, 2.3.1.16
   Acetyl-CoA + (4Z,7Z,10Z,13Z,16Z,19Z)-Docosahexaenoyl-CoA <=> CoA + (6Z,9Z,12Z,15Z,18Z,21Z)-3-Oxotetracosahexa-6,9,12,15,18,21-enoyl-CoA  (cytosol)
   Genes: contig_34_83769_82594

25. rxn07743, EC 2.3.1.9, 2.3.1.16
   Acetyl-CoA + (4Z,7Z,10Z,13Z,16Z)-Docosapentaenoyl-CoA <=> CoA + (6Z,9Z,12Z,15Z,18Z)-3-Oxotetracosapenta-6,9,12,15,18-enoyl-CoA  (cytosol)
   Genes: contig_34_83769_82594

26. 7-methyl-3-oxo-6-octenoyl-CoA:acetyl-CoA C-acyltransferase, EC 2.3.1.9, 2.3.1.16
   CoA + 7-Methyl-3-oxo-6-octenoyl-CoA <=> Acetyl-CoA + 5-Methylhex-4-enoyl-CoA  (cytosol)
   Genes: contig_34_83769_82594

27. 3-methylcrotonyl-CoA:acetyl-CoA C-acyltransferase, EC 2.3.1.9, 2.3.1.16
   CoA + 5-Methyl-3-oxo-4-hexenoyl-CoA <=> H+ + Acetyl-CoA + Dimethylacryloyl-CoA  (cytosol)
   Genes: contig_34_83769_82594

28. Butanoate:CoA ligase (AMP-forming), EC 6.2.1.3
   ATP + CoA + Butyrate => PPi + H+ + AMP + Butyryl-CoA  (cytosol)

29. (S)-3-Hydroxybutanoyl-CoA:NAD+ oxidoreductase, EC 1.1.1.35
   NAD + (S)-3-Hydroxybutyryl-CoA <=> H+ + NADH + Acetoacetyl-CoA  (cytosol)
   Genes: contig_34_81391_80561

30. 3-Hydroxypropionyl-CoA hydro-lyase, EC 4.2.1.116
   3-Hydroxypropanoyl-CoA <=> H2O + Acrylyl-CoA  (cytosol)
   Genes: contig_34_82254_81502

31. 2-methyl-branched-chain-acyl-CoA:NAD+ 2-oxidoreductase, EC 1.3.8.5, 1.3.1.52
   H+ + NADH + Tiglyl-CoA => NAD + 2-Methylbutyryl-CoA  (cytosol)
   Genes: contig_34_80452_79301

32. 3alpha,7alpha,24-trihydroxy-5beta-cholestanoyl-CoA:NAD+ oxidoreductase, EC 1.1.1.35
   NAD + 3alpha,7alpha,24-Trihydroxy-5beta-cholestanoyl-CoA <=> H+ + NADH + 3alpha,7alpha-Dihydroxy-5beta-24-oxocholestanoyl-CoA  (cytosol)
   Genes: contig_34_81391_80561

33. acetyl-CoA C-acyltransferase, putative / 3-ketoacyl-CoA thiolase, putative, EC 2.3.1.9, 2.3.1.16
   CoA + 3alpha,7alpha-Dihydroxy-5beta-24-oxocholestanoyl-CoA => Propionyl-CoA + Chenodeoxyglycocholoyl-CoA  (cytosol)
   Genes: contig_34_83769_82594

34. 3alpha,7alpha,12alpha,24-tetrahydroxy-5beta-cholestanoyl-CoA:NAD+ oxidoreductase, EC 1.1.1.35
   NAD + 3alpha,7alpha,12alpha,24-Tetrahydroxy-5beta-cholestanoyl-CoA <=> H+ + NADH + 3alpha,7alpha,12alpha-Trihydroxy-5beta-24-oxocholestanoyl-CoA  (cytosol)
   Genes: contig_34_81391_80561

35. 3alpha,7alpha,12alpha,24-tetrahydroxy-5beta-cholestanoyl-CoA:NAD+ oxidoreductase, EC 1.1.1.35
   NAD + (24R,25R)-3alpha,7alpha,12alpha,24-Tetrahydroxy-5beta-cholestan-26- oyl-CoA <=> H+ + NADH + 3alpha,7alpha,12alpha-Trihydroxy-5beta-24-oxocholestanoyl-CoA  (cytosol)
   Genes: contig_34_81391_80561

36. (3S)-3-Hydroxyacyl-CoA:NAD+ oxidoreductase, EC 1.1.1.35
   NAD + (Hydroxymethylphenyl)succinyl-CoA <=> H+ + NADH + Benzoylsuccinyl-CoA  (cytosol)
   Genes: contig_34_81391_80561

37. (S)-3-hydroxyacyl-CoA:NAD+ oxidoreductase, EC 1.1.1.35
   H+ + NADH + 3-Oxoadipyl-CoA => NAD + (3S)-3-Hydroxyadipyl-CoA  (cytosol)
   Genes: contig_34_81391_80561

38. 3-hydroxy-5-methylhex-4-enoyl-CoA:NAD+ oxidoreductase, EC 1.1.1.35
   NAD + 3-Hydroxy-5-methylhex-4-enoyl-CoA <=> H+ + NADH + 5-Methyl-3-oxo-4-hexenoyl-CoA  (cytosol)
   Genes: contig_34_81391_80561

39. 3-hydroxyacyl-CoA dehydrogenase (3-oxooctadecanoyl-CoA), EC 1.1.1.35
   NAD + (S)-3-Hydroxyoctadecanoyl-CoA => H+ + NADH + 3-Oxostearoyl-CoA  (cytosol)
   Genes: contig_34_81391_80561

40. 3-ketoacyl-CoA thiolase, EC 2.3.1.9, 2.3.1.16
   CoA + 3-Oxostearoyl-CoA => H+ + Acetyl-CoA + Palmitoyl-CoA  (cytosol)
   Genes: contig_34_83769_82594

41. 3-Hydroxy-2-methylpropanoate:NAD+ oxidoreductase, EC 1.1.1.35
   NAD + (2R)-3-hydroxy-2-methylpropanoate <=> H+ + NADH + (2S)-2-methyl-3-oxopropanoate  (cytosol)
   Genes: contig_34_81391_80561

Genes: contig_34_83769_82594, contig_34_81391_80561, contig_34_82254_81502, contig_34_80452_79301